One subsystem of UTI89 (AuReMe/MeneVal), a genome-scale metabolic model of an organism or community that the file does not name: 4 reactions and 10 genes.

- D-glucarate -> H2O + 5-dehydro-4-deoxy-D-glucarate in the cytosol. glucarate dehydratase, encoded by (UTI89_C3157) or (UTI89_C3158).
- 5-dehydro-4-deoxy-D-glucarate <-> pyruvate + tartronate semialdehyde in the cytosol. hypothetical protein, encoded by (UTI89_C3557) or (UTI89_C2527).
- NAD(P)H + tartronate semialdehyde + H+ -> D-glycerate + NAD(P)+ in the cytosol. 2-hydroxy-3-oxopropionate reductase, encoded by (UTI89_C0538 and UTI89_C5030) or (UTI89_C3556) or (UTI89_C0538).
- D-glycerate + ATP -> H+ + 2-phospho-D-glycerate + ADP in the cytosol. glycerate kinase 2, encoded by (UTI89_C0542) or (UTI89_C3555) or (UTI89_C5029).

Genes: UTI89_C0542, UTI89_C3555, UTI89_C5029, UTI89_C3157, UTI89_C3158, UTI89_C3557, UTI89_C2527, UTI89_C0538, UTI89_C5030, UTI89_C3556

Subsystem: D-glucarate degradation I